One subsystem of iCyn731 (Fxe/biomodels), a genome-scale metabolic model of an organism or community that the file does not name: 16 reactions and 9 genes.
The model file names no subsystems; reactions are grouped by the subsystem or pathway that their identifiers have in BiGG, VMH, KEGG or MetaCyc, so a group may be only a fragment of its pathway.

- D-Citramalate <=> H2O + Citraconate in the cytosol. (R)-2-Methylmalate hydro-lyase (EC 4.2.1.35), encoded by Cyan7425_1136 and Cyan7425_1327.
- H2O + Citraconate <=> D-erythro-3-Methylmalate in the cytosol. 2-methylmaleate hydro-lyase (EC 4.2.1.35), encoded by Cyan7425_1136 and Cyan7425_1327.
- NAD + D-erythro-3-Methylmalate => NADH + CO2 + 2-Oxobutyrate in the cytosol. erythro methyl malate dehydrogenase (EC 1.1.1.85), encoded by Cyan7425_2577.
- Pyruvate + H+ + 2-Oxobutyrate => CO2 + 2-Aceto-2-hydroxybutanoate in the cytosol. 2-aceto-2-hydroxybutanoate synthase (EC 2.2.1.6), encoded by Cyan7425_2710 and Cyan7425_0544 and Cyan7425_0719.
- 2-Aceto-2-hydroxybutanoate <=> (R)-3-Hydroxy-3-methyl-2-oxopentanoate in the cytosol. (S)-2-Aceto-2-hydroxybutanoate:NADP+ oxidoreductase (isomerizing) (EC 1.1.1.86), encoded by Cyan7425_1343.
- H+ + NADPH + (R)-3-Hydroxy-3-methyl-2-oxopentanoate => NADP + 2,3-Dihydroxy-3-methylvalerate in the cytosol. (R)-2,3-Dihydroxy-3-methylpentanoate:NADP+ oxidoreductase (EC 1.1.1.86), encoded by Cyan7425_1343.
- 2,3-Dihydroxy-3-methylvalerate => H2O + 3MOP in the cytosol. (R)-2,3-Dihydroxy-3-methylpentanoate hydro-lyase (EC 4.2.1.9), encoded by Cyan7425_0847.
- 2-Ethyl-2-hydroxysuccinate <=> H2O + cpd2e2be in the cytosol. (R)-2-Ethylmalate hydro-lyase (EC 4.2.1.35), encoded by Cyan7425_1136 and Cyan7425_1327.
- H2O + cpd2e2be <=> 2-Ethyl-3-hydroxysuccinate in the cytosol. 2-Ethylmaleate hydro-lyase (EC 4.2.1.35), encoded by Cyan7425_1136 and Cyan7425_1327.
- H2O + Acetyl-CoA + 3-Methyl-2-oxobutanoate => H+ + CoA + 2-Isopropylmalate in the cytosol. 3-Carboxy-3-hydroxy-4-methylpentanoate 3-methyl-2-oxobutanoate-lyase (EC 2.3.3.13), encoded by Cyan7425_0344.
- 2-Isopropylmalate <=> H2O + 2-Isopropylmaleate in the cytosol. 2-Isopropylmalate hydro-lyase (EC 4.2.1.33), encoded by Cyan7425_1136 and Cyan7425_1327.
- 3-Isopropylmalate <=> H2O + 2-Isopropylmaleate in the cytosol. 3-Isopropylmalate hydro-lyase (EC 4.2.1.33), encoded by Cyan7425_1136 and Cyan7425_1327.
- NAD + 3-Isopropylmalate => NADH + H+ + 2-isopropyl-3-oxosuccinate in the cytosol. 3-Isopropylmalate:NAD+ oxidoreductase (EC 1.1.1.85), encoded by Cyan7425_2577.
- H+ + 2-isopropyl-3-oxosuccinate => CO2 + 4MOP in the cytosol. 2-Oxo-4-methyl-3-carboxypentanoate decarboxylation, no gene assigned.
- H+ + NADPH + 2-Oxo-3-hydroxyisovalerate => NADP + 2,3-Dihydroxy-isovalerate in the cytosol. (R)-2,3-Dihydroxy-3-methylbutanoate:NADP+ oxidoreductase (EC 1.1.1.86), encoded by Cyan7425_1343.
- H2O + Pyruvate + Acetyl-CoA => H+ + CoA + Citramalate in the cytosol. Citramalate synthase (EC 2.3.1.182), encoded by Cyan7425_0344.

Subsystem: Valine, leucine and isoleucine biosynthesis